Organism: Rattus norvegicus
Category: Metabolic

## Description
A triglyceride (TG, triacylglycerol, TAG, or triacylglyceride) is an ester derived from glycerol and three fatty acids. Triglycerides are the main constituents of body fat in humans and other animals, as well as vegetable fat. They are also present in the blood to enable the bidirectional transference of adipose fat and blood glucose from the liver, and are a major component of human skin oils (Wikipedia). De novo biosynthesis of triglycerides is also known as the phosphatidic acid pathway, and it is mainly associated with the liver and adipose tissue. All membrane-localized enzymes are coloured dark green in the image. First, dihydroxyacetone phosphate (or glycerone phosphate) from glycolysis is used by the cytosolic enzyme glycerol-3-phosphate dehydrogenase [NAD(+)] to synthesize sn-glycerol 3-phosphate. Second, the mitochondrial outer membrane enzyme glycerol-3-phosphate acyltransferase esterifies an acyl-group to the sn-1 position of sn-glycerol 3-phosphate to form 1-acyl-sn-glycerol 3-phosphate (lysophosphatidic acid or LPA). The next three steps are localized to the endoplasmic reticulum membrane. The enzyme 1-acyl-sn-glycerol-3-phosphate acyltransferase converts LPA into phosphatidic acid (1,2-diacyl-sn-glycerol 3-phosphate) by esterifying an acyl-group to the sn-2 position of the glycerol backbone. Next, magnesium-dependent phosphatidate phosphatase catalyzes the conversion of phosphatidic acid into diacylglycerol. Last, the enzyme diacylglycerol O-acyltransferase synthesizes triacylglycerol from diacylglycerol and a fatty acyl-CoA.

## Reactions
1. NADH + Dihydroxyacetone phosphate + Hydrogen Ion => NAD + Glycerol 3-phosphate; catalyst: Glycerol-3-phosphate dehydrogenase [NAD(+)], cytoplasmic (Gpd1l)
2. Palmitoleyl-CoA + Glycerol 3-phosphate => Coenzyme A + LPA(16:1(9Z)/0:0); catalyst: Glycerol-3-phosphate acyltransferase 2, mitochondrial (Gpat2)
3. Transport: LPA(16:1(9Z)/0:0) [Mitochondrial Outer Membrane] => LPA(16:1(9Z)/0:0) [Endoplasmic Reticulum Membrane]
4. LPA(16:1(9Z)/0:0) + Eicosadienoyl-CoA => Coenzyme A + PA(16:1(9Z)/20:2(11Z,14Z)); catalyst: 1-acylglycerol-3-phosphate O-acyltransferase 1
5. Water + PA(16:1(9Z)/20:2(11Z,14Z)) => DG(16:1(9Z)/20:2(11Z,14Z)/0:0) + Phosphate; catalyst: Lipin 2
6. DG(16:1(9Z)/20:2(11Z,14Z)/0:0) + Eicosapentaenoyl-CoA => Coenzyme A + TG(16:1(9Z)/20:2(11Z,14Z)/20:5(5Z,8Z,11Z,14Z,17Z)); catalyst: Diacylglycerol O-acyltransferase (Dgat1)

## Linked pathways
Glycolysis via Dihydroxyacetone phosphate

## Proteins
Glycerol-3-phosphate dehydrogenase [NAD(+)] (Gpd1l, D3ZAP9); Glycerol-3-phosphate acyltransferase 2, mitochondrial (Gpat2, D3ZI76); 1-acylglycerol-3-phosphate O-acyltransferase 1; Lipin 2; Diacylglycerol O-acyltransferase 1 (Dgat1, Q9ERM3)

## Metabolites
Coenzyme A; DG(16:1(9Z)/20:2(11Z,14Z)/0:0); Dihydroxyacetone phosphate; Eicosadienoyl-CoA; Eicosapentaenoyl-CoA; Glycerol 3-phosphate; Hydrogen Ion; LPA(16:1(9Z)/0:0); NAD; NADH; PA(16:1(9Z)/20:2(11Z,14Z)); Palmitoleyl-CoA; Phosphate; TG(16:1(9Z)/20:2(11Z,14Z)/20:5(5Z,8Z,11Z,14Z,17Z)); Water

Pathway: De Novo Triacylglycerol Biosynthesis TG(16:1(9Z)/20:2(11Z,14Z)/20:5(5Z,8Z,11Z,14Z,17Z)) (SMP0089695, PW090715)